A KEGG organism pathway
Organism: Porphyrobacter sp. YT40 (Prokaryotes > Bacteria > Alphaproteobacteria > Porphyrobacter)
Projected from a reference pathway through KEGG orthologs, so not all of it need apply to this organism.

[Reactions]
- L-Selenocysteine => L-Alanine + Hydrogen selenide. L-Selenocysteine + Reduced acceptor <=> Hydrogen selenide + L-Alanine + Acceptor (R03599, EC 4.4.1.16). Catalysed by cysteine desulfurase / selenocysteine lyase: E2E27_03860.
- Selenate => Adenylyl selenate. ATP + Selenate <=> Diphosphate + Adenylyl selenate (R04929, EC 2.7.7.4). Catalysed by bifunctional enzyme CysN/CysC: cysN (E2E27_01450), cysN (E2E27_05545); sulfate adenylyltransferase subunit 2: cysD (E2E27_01445), cysD (E2E27_05540).
- L-Selenocystathionine => Selenohomocysteine. L-Selenocystathionine + H2O <=> Selenohomocysteine + Ammonia + Pyruvate (R04941, EC 4.4.1.13). Catalysed by cysteine-S-conjugate beta-lyase: metC (E2E27_15440).
- Selenohomocysteine => L-Selenomethionine. Selenohomocysteine + 5-Methyltetrahydropteroyltri-L-glutamate <=> L-Selenomethionine + Tetrahydropteroyltri-L-glutamate (R09365, EC 2.1.1.13, 2.1.1.14). Catalysed by 5-methyltetrahydrofolate--homocysteine methyltransferase: E2E27_06095, metH (E2E27_06100); 5-methyltetrahydropteroyltriglutamate--homocysteine methyltransferase: E2E27_06215.
- L-Selenomethionine => Methaneselenol. L-Selenomethionine + H2O <=> Methaneselenol + Ammonia + 2-Oxobutanoate (R04770, EC 4.4.1.11). Catalysed by methionine-gamma-lyase: E2E27_16475.
- L-Selenomethionine => Selenomethionyl-tRNA(Met). ATP + L-Selenomethionine + tRNA(Met) <=> AMP + Diphosphate + Selenomethionyl-tRNA(Met) (R04773, EC 6.1.1.10). Catalysed by methionyl-tRNA synthetase: E2E27_11260.
- Selenite => Hydrogen selenide. Hydrogen selenide + 3 NADP+ + 3 H2O <=> Selenite + 3 NADPH + 5 H+ (R03596, EC 1.8.1.9). Catalysed by thioredoxin reductase (NADPH): trxB (E2E27_09275), E2E27_15005.
- Methylselenic acid => Methaneselenol. 2 NADPH + 2 H+ + Methylselenic acid <=> 2 NADP+ + 2 H2O + Methaneselenol (R09372, EC 1.8.1.9). Catalysed by thioredoxin reductase (NADPH): trxB, E2E27_15005.

The pathway described above: Selenocompound metabolism - Porphyrobacter sp. YT40
KEGG pathway pot00450
Class: Metabolism > Metabolism of other amino acids
